AGORA2 Salmonella enterica subsp enterica serovar Agona str 59 F 08: Glyoxylate and dicarboxylate metabolism
Organism: Salmonella enterica subsp enterica serovar Agona str 59 F 08
13 reactions and 37 genes.

1. 2-Hydroxy-3-oxoadipate glyoxylate-lyase (carboxylating) (2H3OGL)
   2-Hydroxy-3-oxoadipate + CO2 ⇌ 2-Oxoglutarate + glyoxylate + H+  (cytosol)
   Genes: SA59_RS07280

2. glyoxalate carboligase (GLXCL), EC 4.1.1.47
   2 glyoxylate + H+ → 2-Hydroxy-3-oxopropanoate + CO2  (cytosol)
   Genes: WP_001096868.1 or SA59_RS09050

3. hydroxypyruvate isomerase (HPYRI), EC 5.3.1.22
   3-hydroxypyruvate ⇌ 2-Hydroxy-3-oxopropanoate  (cytosol)
   Genes: WP_006493798.1 or SA59_RS10205 or SA59_RS09055

4. tartronate semialdehyde reductase irreversible (TRSAR)
   2-Hydroxy-3-oxopropanoate + H+ + NADH → D-glycerate + NAD+  (cytosol)
   Genes: (WP_000178106.1 or WP_000765815.1 or SA59_RS15075 or SA59_RS09060) or (SA59_RS15075 or WP_000178106.1 or WP_000765815.1 or SA59_RS09060)

5. Glycerate Kinase (GLYCK2), EC 2.7.1.165, 2.7.1.31
   ATP + D-glycerate → D-Glycerate 2-phosphate + ADP + H+  (cytosol)
   Genes: SA59_RS11890 or SA59_RS12745

6. tartronate semialdehyde reductase, NADP (TRSARry), EC 1.1.1.60
   2-Hydroxy-3-oxopropanoate + H+ + NADPH ⇌ D-glycerate + NADP+  (cytosol)
   Genes: (SA59_RS09060 or WP_000178106.1 or WP_000765815.1 or SA59_RS15075) or (SA59_RS15075 or WP_000178106.1 or WP_000765815.1 or SA59_RS09060)

7. Glyoxylate Oxidase (GLXO1)
   glyoxylate + H2O + NAD+ → 2 H+ + NADH + oxalate(2-)  (cytosol)
   Genes: SA59_RS11265 or WP_000183988.1 or WP_000153505.1 or WP_001075642.1 or WP_000985847.1 or WP_001097674.1

8. Glyoxylate synthase, reversible (GLXS), EC 2.3.3.9
   CoA + H+ + L-malate ⇌ Acetyl-CoA + glyoxylate + H2O  (cytosol)
   Genes: 1265631.3.3522_44.peg

9. formamidase (FORAMD), EC 3.5.1.49
   Formamide + H2O → Formate + Ammonium  (cytosol)

10. Formate Dehydrogenase (FDH), EC 1.2.1.2
   Formate + NAD+ → CO2 + NADH  (cytosol)
   Genes: SA59_RS19035 or (SA59_RS19025 or SA59_RS19020) or SA59_RS19030 or (SA59_RS06265 or SA59_RS22465) or SA59_RS22455 or SA59_RS22460 or SA59_RS22470

11. lacaldehyde reductase (S-propane-1,2-diol forming) (LCARS), EC 1.1.1.77
   H+ + (S)-lactaldehyde + NADH ⇌ (S)-propane-1,2-diol + NAD+  (cytosol)
   Genes: (WP_000009261.1 or SA59_RS10520 or WP_000013562.1) or (WP_000013562.1 or SA59_RS10520 or WP_000009261.1)

12. Phosphoglycolate Phosphatase (PGLYCP), EC 3.1.3.18
   2-phosphonatoglycolate(3-) + H2O → glycolate + phosphate  (cytosol)
   Genes: WP_000359652.1 or SA59_RS27600

13. L(+)-tartrate dehydratase (TARTD), EC 4.2.1.32
   L-tartrate → H2O + Oxaloacetate  (cytosol)
   Genes: SA59_RS26150 or (SA59_RS28590 or SA59_RS26145 or SA59_RS08115)